One subsystem of AGORA2 Leuconostoc citreum LBAE C11, a genome-scale metabolic model of Leuconostoc citreum LBAE C11, version 2.01: 106 reactions and 18 genes.
Reactions are grouped by the subsystem they have in other AGORA2 strains.

1. 14-methyl-hexa-decanoyl-ACP[acyl-carrier-protein] transferase, EC 2.3.1.180
   14-methyl-hexa-decanoyl-ACP + CoA <-> acyl carrier protein + fa12coa,Anteiso-C17:0 CoA Anteisoheptadecanoyl-CoA  (cytoplasm)
   Genes: LEUCOC11_RS01360

2. 2-methylbutanoyl-CoA[acyl-carrier-protein] transferase, EC 2.3.1.180
   2-methylbutanoyl-CoA(4-) + acyl carrier protein <-> 2-methylbutanoyl-ACP,2-methylbutyryl-ACP + CoA  (cytoplasm)
   Genes: LEUCOC11_RS01360

3. 12-methyl-tetra-decanoyl-ACP[acyl-carrier-protein] transferase, EC 2.3.1.180
   12-methyl-tetra-decanoyl-ACP + CoA <-> acyl carrier protein + fa4coa,Anteiso-C15:0 CoA Anteisopentadecanoyl-CoA  (cytoplasm)
   Genes: LEUCOC11_RS01360

4. 2-methylpropionyl-CoA[acyl-carrier-protein] transferase, EC 2.3.1.180
   acyl carrier protein + isobutyryl-CoA(4-) <-> 2-methylpropionyl-ACP,isobutyryl-ACP + CoA  (cytoplasm)
   Genes: LEUCOC11_RS01360

5. 14-methyl-pentadecanoyl-ACP[acyl-carrier-protein] transferase, EC 2.3.1.180
   14-methyl-pentadecanoyl-ACP + CoA <-> acyl carrier protein + fa6coa,Iso-C16:0 CoA Isohexadecanoyl-CoA  (cytoplasm)
   Genes: LEUCOC11_RS01360

6. 15-methyl-hexa-decanoyl-ACP[acyl-carrier-protein] transferase, EC 2.3.1.180
   15-methyl-hexa-decanoyl-ACP + CoA <-> acyl carrier protein + fa11coa, Iso-C17:0 CoA Isoheptadecanoyl-CoA  (cytoplasm)
   Genes: LEUCOC11_RS01360

7. 13-methyl-tetra-decanoyl-ACP[acyl-carrier-protein] transferase, EC 2.3.1.180
   13-methyl-tetra-decanoyl-ACP + CoA <-> acyl carrier protein + fa3coa,Iso-C15:0 CoA Isopentadecanoyl-CoA  (cytoplasm)
   Genes: LEUCOC11_RS01360

8. 12-methyl-tridecanoyl-ACP[acyl-carrier-protein] transferase, EC 2.3.1.180
   12-methyl-tridecanoyl-ACP + CoA <-> acyl carrier protein + fa1coa,Iso-C14:0 CoA Isotetradecanoyl-CoA  (cytoplasm)
   Genes: LEUCOC11_RS01360

9. 3-methylbutanoyl-CoA[acyl-carrier-protein] transferase, EC 2.3.1.180
   acyl carrier protein + Isovaleryl-CoA <-> 3-methylbutanoyl-ACP,isovaleryl-ACP + CoA  (cytoplasm)
   Genes: LEUCOC11_RS01360

10. hexadecanoyl-ACP[acyl-carrier-protein] transferase, EC 2.3.1.180
   CoA + Palmitoyl-ACP (n-C16:0ACP) <-> acyl carrier protein + Palmitoyl-CoA (n-C16:0CoA)  (cytoplasm)
   Genes: LEUCOC11_RS01360

11. stearyl-ACP[acyl-carrier-protein] transferase, EC 2.3.1.180
   CoA + Octadecanoyl-ACP (n-C18:0ACP) <-> acyl carrier protein + Stearoyl-CoA (n-C18:0CoA)  (cytoplasm)
   Genes: LEUCOC11_RS01360

12. tetradecanoyl-ACP[acyl-carrier-protein] transferase, EC 2.3.1.180
   CoA + Myristoyl-ACP (n-C14:0ACP) <-> acyl carrier protein + Tetradecanoyl-CoA (n-C14:0CoA)  (cytoplasm)
   Genes: LEUCOC11_RS01360

13. myristoyl-1-acylglycerol-3-phosphate O-acyltransferase, EC 2.3.1.51
   1-tetradecanoyl-sn-glycerol 3-phosphate + Tetradecanoyl-CoA (n-C14:0CoA) -> CoA + 1,2-ditetradecanoyl-sn-glycerol 3-phosphate  (cytoplasm)
   Genes: LEUCOC11_RS08225

14. CDP-diacylglycerol synthetase (n-C14:0), EC 2.7.7.41
   CTP + H+ + 1,2-ditetradecanoyl-sn-glycerol 3-phosphate -> CDP-1,2-ditetradecanoylglycerol + Diphosphate  (cytoplasm)
   Genes: LEUCOC11_RS00555

15. Phosphatidylglycerol synthase (n-C14:0), EC 2.7.8.5
   CDP-1,2-ditetradecanoylglycerol + Glycerol 3-phosphate -> CMP + H+ + Phosphatidylglycerophosphate (ditetradecanoyl, n-C14:0)  (cytoplasm)
   Genes: LEUCOC11_RS04115

16. stearoyl-1-acylglycerol-3-phosphate O-acyltransferase, EC 2.3.1.51
   1-octadecanoyl-sn-glycerol 3-phosphate + Stearoyl-CoA (n-C18:0CoA) -> CoA + 1,2-dioctadecanoyl-sn-glycerol 3-phosphate  (cytoplasm)
   Genes: LEUCOC11_RS08225

17. CDP-diacylglycerol synthetase (n-C18:0), EC 2.7.7.41
   CTP + H+ + 1,2-dioctadecanoyl-sn-glycerol 3-phosphate -> CDP-1,2-dioctadecanoylglycerol + Diphosphate  (cytoplasm)
   Genes: LEUCOC11_RS00555

18. Phosphatidylglycerol synthase (n-C18:0), EC 2.7.8.5
   CDP-1,2-dioctadecanoylglycerol + Glycerol 3-phosphate -> CMP + H+ + Phosphatidylglycerophosphate (dioctadecanoyl, n-C18:0)  (cytoplasm)
   Genes: LEUCOC11_RS04115

19. phosphatidylglycerol phosphate phosphatase (n-C18:0), EC 3.1.3.27
   H2O + Phosphatidylglycerophosphate (dioctadecanoyl, n-C18:0) -> Phosphatidylglycerol (dioctadecanoyl, n-C18:0) + phosphate  (cytoplasm)

20. stearoyl-cardiolipin synthase, EC 2.7.8.-
   2 Phosphatidylglycerol (dioctadecanoyl, n-C18:0) <-> cardiolipin (tetraoctadecanoyl, n-C18:0) + Glycerol  (cytoplasm)
   Genes: LEUCOC11_RS04135

21. myristoyl-cardiolipin synthase, EC 2.7.8.-
   2 Phosphatidylglycerol (ditetradecanoyl, n-C14:0) <-> cardiolipin (tetratetradecanoyl, n-C14:0) + Glycerol  (cytoplasm)
   Genes: LEUCOC11_RS04135

22. palmitoyl-cardiolipin synthase, EC 2.7.8.-
   2 Phosphatidylglycerol (dihexadecanoyl, n-C16:0) <-> cardiolipin (tetrahexadecanoyl, n-C16:0) + Glycerol  (cytoplasm)
   Genes: LEUCOC11_RS04135

23. anteisopentadecanoyl-cardiolipin synthase, EC 2.7.8.-
   2 Phosphatidylglycerol (12-methyl-tetradecanoyl, anteiso-C15) <-> cardiolipin (12-methyl-tetradecanoyl, anteiso-C15) + Glycerol  (cytoplasm)
   Genes: LEUCOC11_RS04135

24. anteisoheptadecanoyl-cardiolipin synthase, EC 2.7.8.-
   2 Phosphatidylglycerol (14-methyl-hexadecanoyl, anteiso-C17) <-> cardiolipin (14-methyl-hexadecanoyl, anteiso-C17) + Glycerol  (cytoplasm)
   Genes: LEUCOC11_RS04135

25. isotetradecanoyl-cardiolipin synthase, EC 2.7.8.-
   2 Phosphatidylglycerol (12-methyltridecanoyl, iso-C14) <-> cardiolipin (12-methyl-tridecanoyl, iso-C14) + Glycerol  (cytoplasm)
   Genes: LEUCOC11_RS04135

26. isopentadecanoyl-cardiolipin synthase, EC 2.7.8.-
   2 Phosphatidylglycerol (13-methyltetradecanoyl, iso-C15) <-> cardiolipin (13-methyl-tetradecanoyl, iso-C15) + Glycerol  (cytoplasm)
   Genes: LEUCOC11_RS04135

27. isohexadecanoyl-cardiolipin synthase, EC 2.7.8.-
   2 Phosphatidylglycerol (14-methylpentadecanoyl, iso-C16) <-> cardiolipin (14-methyl-pentadecanoyl, iso-C16) + Glycerol  (cytoplasm)
   Genes: LEUCOC11_RS04135

28. isoheptadecanoyl-cardiolipin synthase, EC 2.7.8.-
   2 Phosphatidylglycerol (15-methyl-hexadecanoyl, iso-C17) <-> cardiolipin (15-methyl-hexadecanoyl, iso-C17) + Glycerol  (cytoplasm)
   Genes: LEUCOC11_RS04135

29. Glycerol dehydrogenase, EC 1.1.1.6
   Glycerol + NAD+ -> glycerone + H+ + NADH  (cytoplasm)
   Genes: LEUCOC11_RS06030

30. Phosphatidylserine syntase (n-C18:0), EC 2.7.8.8
   CDP-1,2-dioctadecanoylglycerol + L-serine -> CMP + H+ + phosphatidylserine (dioctadecanoyl, n-C18:0)  (cytoplasm)

31. Phosphatidylserine decarboxylase (n-C18:0), EC 4.1.1.65
   H+ + phosphatidylserine (dioctadecanoyl, n-C18:0) -> CO2 + phosphatidylethanolamine (dioctadecanoyl, n-C18:0)  (cytoplasm)

32. palmitoyl-1-acylglycerol-3-phosphate O-acyltransferase, EC 2.3.1.51
   1-hexadecanoyl-sn-glycerol 3-phosphate + Palmitoyl-CoA (n-C16:0CoA) -> CoA + 1,2-dihexadecanoyl-sn-glycerol 3-phosphate  (cytoplasm)
   Genes: LEUCOC11_RS08225

33. CDP-diacylglycerol synthetase (n-C16:0), EC 2.7.7.41
   CTP + H+ + 1,2-dihexadecanoyl-sn-glycerol 3-phosphate -> CDP-1,2-dihexadecanoylglycerol + Diphosphate  (cytoplasm)
   Genes: LEUCOC11_RS00555

34. Phosphatidylglycerol synthase (n-C16:0), EC 2.7.8.5
   CDP-1,2-dihexadecanoylglycerol + Glycerol 3-phosphate -> CMP + H+ + Phosphatidylglycerophosphate (dihexadecanoyl, n-C16:0)  (cytoplasm)
   Genes: LEUCOC11_RS04115

35. isotetradecanoyl-1-acylglycerol-3-phosphate O-acyltransferase, EC 2.3.1.51
   1-isotetradecanoyl-sn-glycerol 3-phosphate (12-methyl-tridecanoyl, iso-C14) + fa1coa,Iso-C14:0 CoA Isotetradecanoyl-CoA -> CoA + H+ + 1,2-diisotetradecanoyl-sn-glycerol 3-phosphate (12-methyl-tridecanoyl, iso-C14)  (cytoplasm)
   Genes: LEUCOC11_RS08225

36. isotetradecanoyl-phosphatidate cytidylyltransferase, EC 2.7.7.41
   CTP + H+ + 1,2-diisotetradecanoyl-sn-glycerol 3-phosphate (12-methyl-tridecanoyl, iso-C14) -> CDP-1,2-diisotetradecanoylglycerol (12-methyl-tridecanoyl, iso-C14) + Diphosphate  (cytoplasm)
   Genes: LEUCOC11_RS00555

37. isotetradecanoyl-CDPdiacylglycerolsn-glycerol-3-phosphate 3-phosphatidyltransferase, EC 2.7.8.5
   CDP-1,2-diisotetradecanoylglycerol (12-methyl-tridecanoyl, iso-C14) + Glycerol 3-phosphate -> CMP + H+ + Phosphatidylglycerophosphate (12-methyltridecanoyl, iso-C14)  (cytoplasm)
   Genes: LEUCOC11_RS04115

38. isotetradecanoyl-glycerol-3-phosphate O-acyltransferase, EC 2.3.1.15
   Glycerol 3-phosphate + H+ + fa1coa,Iso-C14:0 CoA Isotetradecanoyl-CoA -> 1-isotetradecanoyl-sn-glycerol 3-phosphate (12-methyl-tridecanoyl, iso-C14) + CoA  (cytoplasm)
   Genes: LEUCOC11_RS06985 and LEUCOC11_RS03320

39. isopentadecanoyl-1-acylglycerol-3-phosphate O-acyltransferase, EC 2.3.1.51
   1-isopentadecanoyl-sn-glycerol 3-phosphate (13-methyl-tetradecanoyl, iso-C15) + fa3coa,Iso-C15:0 CoA Isopentadecanoyl-CoA -> CoA + H+ + 1,2-diisopentadecanoyl-sn-glycerol 3-phosphate (13-methyl-tetradecanoyl, iso-C15)  (cytoplasm)
   Genes: LEUCOC11_RS08225

40. isopentadecanoyl-phosphatidate cytidylyltransferase, EC 2.7.7.41
   CTP + H+ + 1,2-diisopentadecanoyl-sn-glycerol 3-phosphate (13-methyl-tetradecanoyl, iso-C15) -> CDP-1,2-diisopentadecanoylglycerol (13-methyl-tetradecanoyl, iso-C15) + Diphosphate  (cytoplasm)
   Genes: LEUCOC11_RS00555

41. isopentadecanoyl-CDPdiacylglycerolsn-glycerol-3-phosphate 3-phosphatidyltransferase, EC 2.7.8.5
   CDP-1,2-diisopentadecanoylglycerol (13-methyl-tetradecanoyl, iso-C15) + Glycerol 3-phosphate -> CMP + H+ + Phosphatidylglycerophosphate (13-methyltetradecanoyl, iso-C15)  (cytoplasm)
   Genes: LEUCOC11_RS04115

42. isopentadecanoyl-glycerol-3-phosphate O-acyltransferase, EC 2.3.1.15
   Glycerol 3-phosphate + H+ + fa3coa,Iso-C15:0 CoA Isopentadecanoyl-CoA -> 1-isopentadecanoyl-sn-glycerol 3-phosphate (13-methyl-tetradecanoyl, iso-C15) + CoA  (cytoplasm)
   Genes: LEUCOC11_RS03320 and LEUCOC11_RS06985

43. isoheptadecanoyl-1-acylglycerol-3-phosphate O-acyltransferase, EC 2.3.1.51
   1-isoheptadecanoyl-sn-glycerol 3-phosphate (15-methyl-hexadecanoyl, iso-C17) + fa11coa, Iso-C17:0 CoA Isoheptadecanoyl-CoA -> CoA + 1,2-diisoheptadecanoyl-sn-glycerol 3-phosphate (15-methyl-hexadecanoyl, iso-C17)  (cytoplasm)
   Genes: LEUCOC11_RS08225

44. isoheptadecanoyl-phosphatidate cytidylyltransferase, EC 2.7.7.41
   CTP + H+ + 1,2-diisoheptadecanoyl-sn-glycerol 3-phosphate (15-methyl-hexadecanoyl, iso-C17) -> CDP-1,2-diisoheptadecanoylglycerol (15-methyl-hexadecanoyl, iso-C17) + Diphosphate  (cytoplasm)
   Genes: LEUCOC11_RS00555

45. isoheptadecanoyl-CDPdiacylglycerolsn-glycerol-3-phosphate 3-phosphatidyltransferase, EC 2.7.8.5
   CDP-1,2-diisoheptadecanoylglycerol (15-methyl-hexadecanoyl, iso-C17) + Glycerol 3-phosphate -> CMP + H+ + Phosphatidylglycerophosphate (15-methyl-hexadecanoyl, iso-C17)  (cytoplasm)
   Genes: LEUCOC11_RS04115

46. isoheptadecanoyl-Phosphatidylglycerophosphate phosphohydrolase, EC 3.1.3.27
   H2O + Phosphatidylglycerophosphate (15-methyl-hexadecanoyl, iso-C17) -> Phosphatidylglycerol (15-methyl-hexadecanoyl, iso-C17) + phosphate  (cytoplasm)

47. isoheptadecanoyl-CDPdiacylglycerol-serine O-phosphatidyltransferase, EC 2.7.8.8
   CDP-1,2-diisoheptadecanoylglycerol (15-methyl-hexadecanoyl, iso-C17) + L-serine -> CMP + H+ + Phosphatidylserine (15-methyl-hexadecanoyl, iso-C17)  (cytoplasm)

48. isoheptadecanoyl-phosphatidylserine decarboxylase, EC 4.1.1.65
   H+ + Phosphatidylserine (15-methyl-hexadecanoyl, iso-C17) -> CO2 + Phosphatidylethanolamine (15-methyl-hexadecanoyl, iso-C17)  (cytoplasm)

49. isoheptadecanoyl-glycerol-3-phosphate O-acyltransferase, EC 2.3.1.15
   Glycerol 3-phosphate + fa11coa, Iso-C17:0 CoA Isoheptadecanoyl-CoA -> 1-isoheptadecanoyl-sn-glycerol 3-phosphate (15-methyl-hexadecanoyl, iso-C17) + CoA  (cytoplasm)
   Genes: LEUCOC11_RS03320 and LEUCOC11_RS06985

50. isohexadecanoyl-1-acylglycerol-3-phosphate O-acyltransferase, EC 2.3.1.51
   1-isohexadecanoyl-sn-glycerol 3-phosphate (14-methyl-pentadecanoyl, iso-C16) + fa6coa,Iso-C16:0 CoA Isohexadecanoyl-CoA -> CoA + H+ + 1,2-diisohexadecanoyl-sn-glycerol 3-phosphate (14-methyl-pentadecanoyl, iso-C16)  (cytoplasm)
   Genes: LEUCOC11_RS08225

51. isohexadecanoyl-phosphatidate cytidylyltransferase, EC 2.7.7.41
   CTP + H+ + 1,2-diisohexadecanoyl-sn-glycerol 3-phosphate (14-methyl-pentadecanoyl, iso-C16) -> CDP-1,2-diisohexadecanoylglycerol (14-methyl-pentadecanoyl, iso-C16) + Diphosphate  (cytoplasm)
   Genes: LEUCOC11_RS00555

52. isohexadecanoyl-CDPdiacylglycerolsn-glycerol-3-phosphate 3-phosphatidyltransferase, EC 2.7.8.5
   CDP-1,2-diisohexadecanoylglycerol (14-methyl-pentadecanoyl, iso-C16) + Glycerol 3-phosphate -> CMP + H+ + Phosphatidylglycerophosphate (14-methylpentadecanoyl, iso-C16)  (cytoplasm)
   Genes: LEUCOC11_RS04115

53. isohexadecanoyl-glycerol-3-phosphate O-acyltransferase, EC 2.3.1.15
   Glycerol 3-phosphate + H+ + fa6coa,Iso-C16:0 CoA Isohexadecanoyl-CoA -> 1-isohexadecanoyl-sn-glycerol 3-phosphate (14-methyl-pentadecanoyl, iso-C16) + CoA  (cytoplasm)
   Genes: LEUCOC11_RS06985 and LEUCOC11_RS03320

54. anteisopentadecanoyl-1-acylglycerol-3-phosphate O-acyltransferase, EC 2.3.1.51
   1-anteisopentadecanoyl-sn-glycerol 3-phosphate (12-methyl-tetradecanoyl, anteiso-C15) + fa4coa,Anteiso-C15:0 CoA Anteisopentadecanoyl-CoA -> CoA + H+ + 1,2-dianteisopentadecanoyl-sn-glycerol 3-phosphate (12-methyl-tetradecanoyl, anteiso-C15)  (cytoplasm)
   Genes: LEUCOC11_RS08225

55. anteisopentadecanoyl-phosphatidate cytidylyltransferase, EC 2.7.7.41
   CTP + H+ + 1,2-dianteisopentadecanoyl-sn-glycerol 3-phosphate (12-methyl-tetradecanoyl, anteiso-C15) -> CDP-1,2-dianteisopentadecanoylglycerol (12-methyl-tetradecanoyl, anteiso-C15) + Diphosphate  (cytoplasm)
   Genes: LEUCOC11_RS00555

56. anteisopentadecanoyl-CDPdiacylglycerolsn-glycerol-3-phosphate 3-phosphatidyltransferase, EC 2.7.8.5
   CDP-1,2-dianteisopentadecanoylglycerol (12-methyl-tetradecanoyl, anteiso-C15) + Glycerol 3-phosphate -> CMP + H+ + Phosphatidylglycerophosphate (12-methyl-tetradecanoyl, anteiso-C15)  (cytoplasm)
   Genes: LEUCOC11_RS04115

57. anteisopentadecanoyl-glycerol-3-phosphate O-acyltransferase, EC 2.3.1.15
   fa4coa,Anteiso-C15:0 CoA Anteisopentadecanoyl-CoA + Glycerol 3-phosphate + H+ -> 1-anteisopentadecanoyl-sn-glycerol 3-phosphate (12-methyl-tetradecanoyl, anteiso-C15) + CoA  (cytoplasm)
   Genes: LEUCOC11_RS06985 and LEUCOC11_RS03320

58. anteisoheptadecanoyl-1-acylglycerol-3-phosphate O-acyltransferase, EC 2.3.1.51
   1-anteisoheptadecanoyl-sn-glycerol 3-phosphate (14-methyl-hexadecanoyl, anteiso-C17) + fa12coa,Anteiso-C17:0 CoA Anteisoheptadecanoyl-CoA -> CoA + 1,2-dianteisoheptadecanoyl-sn-glycerol 3-phosphate (14-methyl-hexadecanoyl, anteiso-C17)  (cytoplasm)
   Genes: LEUCOC11_RS08225

59. anteisoheptadecanoyl-phosphatidate cytidylyltransferase, EC 2.7.7.41
   CTP + H+ + 1,2-dianteisoheptadecanoyl-sn-glycerol 3-phosphate (14-methyl-hexadecanoyl, anteiso-C17) -> CDP-1,2-dianteisoheptadecanoylglycerol (14-methyl-hexadecanoyl, anteiso-C17) + Diphosphate  (cytoplasm)
   Genes: LEUCOC11_RS00555

60. anteisoheptadecanoyl-CDPdiacylglycerolsn-glycerol-3-phosphate 3-phosphatidyltransferase, EC 2.7.8.5
   CDP-1,2-dianteisoheptadecanoylglycerol (14-methyl-hexadecanoyl, anteiso-C17) + Glycerol 3-phosphate -> CMP + H+ + Phosphatidylglycerophosphate (14-methyl-hexadecanoyl, anteiso-C17)  (cytoplasm)
   Genes: LEUCOC11_RS04115

61. anteisoheptadecanoyl-Phosphatidylglycerophosphate phosphohydrolase, EC 3.1.3.27
   H2O + Phosphatidylglycerophosphate (14-methyl-hexadecanoyl, anteiso-C17) -> Phosphatidylglycerol (14-methyl-hexadecanoyl, anteiso-C17) + phosphate  (cytoplasm)

62. anteisoheptadecanoyl-CDPdiacylglycerol-serine O-phosphatidyltransferase, EC 2.7.8.8
   CDP-1,2-dianteisoheptadecanoylglycerol (14-methyl-hexadecanoyl, anteiso-C17) + L-serine -> CMP + H+ + Phosphatidylserine (14-methyl-hexadecanoyl, anteiso-C17)  (cytoplasm)

63. anteisoheptadecanoyl-phosphatidylserine decarboxylase, EC 4.1.1.65
   H+ + Phosphatidylserine (14-methyl-hexadecanoyl, anteiso-C17) -> CO2 + Phosphatidylethanolamine (14-methyl-hexadecanoyl, anteiso-C17)  (cytoplasm)

64. anteisoheptadecanoyl-glycerol-3-phosphate O-acyltransferase, EC 2.3.1.15
   fa12coa,Anteiso-C17:0 CoA Anteisoheptadecanoyl-CoA + Glycerol 3-phosphate -> 1-anteisoheptadecanoyl-sn-glycerol 3-phosphate (14-methyl-hexadecanoyl, anteiso-C17) + CoA  (cytoplasm)
   Genes: LEUCOC11_RS06985 and LEUCOC11_RS03320

65. apolipoprotein N acyl transferase, EC 2.3.1.-
   Acetyl-CoA + H2O + 2,3,4,5-Tetrahydrodipicolinate <-> N Acetyl L 2 amino 6 oxopimelate + CoA  (cytoplasm)
   Genes: LEUCOC11_RS05865

66. diacylglycerol kinase (n-C12:0), EC 2.7.1.107
   1,2-Diacyl-sn-glycerol (didodecanoyl, n-C12:0) + ATP -> ADP + H+ + 1,2-didodecanoyl-sn-glycerol 3-phosphate  (cytoplasm)
   Genes: LEUCOC11_RS00150

67. CDP-diacylglycerol synthetase (n-C12:0), EC 2.7.7.41
   CTP + H+ + 1,2-didodecanoyl-sn-glycerol 3-phosphate -> CDP-1,2-didodecanoylglycerol + Diphosphate  (cytoplasm)
   Genes: LEUCOC11_RS00555

68. Phosphatidylglycerol synthase (n-C12:0), EC 2.7.8.5
   CDP-1,2-didodecanoylglycerol + Glycerol 3-phosphate -> CMP + H+ + Phosphatidylglycerophosphate (didodecanoyl, n-C12:0)  (cytoplasm)
   Genes: LEUCOC11_RS04115

69. diacylglycerol kinase (n-C14:0), EC 2.7.1.107
   1,2-Diacyl-sn-glycerol (ditetradecanoyl, n-C14:0) + ATP -> ADP + H+ + 1,2-ditetradecanoyl-sn-glycerol 3-phosphate  (cytoplasm)
   Genes: LEUCOC11_RS00150

70. diacylglycerol kinase (n-C14:1), EC 2.7.1.107
   1,2-Diacyl-sn-glycerol (ditetradec-7-enoyl, n-C14:1) + ATP -> ADP + H+ + 1,2-ditetradec-7-enoyl-sn-glycerol 3-phosphate  (cytoplasm)
   Genes: LEUCOC11_RS00150

71. CDP-diacylglycerol synthetase (n-C14:1), EC 2.7.7.41
   CTP + H+ + 1,2-ditetradec-7-enoyl-sn-glycerol 3-phosphate -> CDP-1,2-ditetradec-7-enoylglycerol + Diphosphate  (cytoplasm)
   Genes: LEUCOC11_RS00555

72. Phosphatidylglycerol synthase (n-C14:1), EC 2.7.8.5
   CDP-1,2-ditetradec-7-enoylglycerol + Glycerol 3-phosphate -> CMP + H+ + Phosphatidylglycerophosphate (ditetradec-7-enoyl, n-C14:1)  (cytoplasm)
   Genes: LEUCOC11_RS04115

73. diacylglycerol kinase (n-C16:0), EC 2.7.1.107
   1,2-Diacyl-sn-glycerol (dihexadecanoyl, n-C16:0) + ATP -> ADP + H+ + 1,2-dihexadecanoyl-sn-glycerol 3-phosphate  (cytoplasm)
   Genes: LEUCOC11_RS00150

74. diacylglycerol kinase (n-C16:1), EC 2.7.1.107
   1,2-Diacyl-sn-glycerol (dihexadec-9-enoyl, n-C16:1) + ATP -> ADP + H+ + 1,2-dihexadec-9-enoyl-sn-glycerol 3-phosphate  (cytoplasm)
   Genes: LEUCOC11_RS00150

75. CDP-diacylglycerol synthetase (n-C16:1), EC 2.7.7.41
   CTP + H+ + 1,2-dihexadec-9-enoyl-sn-glycerol 3-phosphate -> CDP-1,2-dihexadec-9-enoylglycerol + Diphosphate  (cytoplasm)
   Genes: LEUCOC11_RS00555

76. Phosphatidylglycerol synthase (n-C16:1), EC 2.7.8.5
   CDP-1,2-dihexadec-9-enoylglycerol + Glycerol 3-phosphate -> CMP + H+ + Phosphatidylglycerophosphate (dihexadec-9-enoyl, n-C16:1)  (cytoplasm)
   Genes: LEUCOC11_RS04115

77. diacylglycerol kinase (n-C18:0), EC 2.7.1.107
   1,2-Diacyl-sn-glycerol (dioctadecanoyl, n-C18:0) + ATP -> ADP + H+ + 1,2-dioctadecanoyl-sn-glycerol 3-phosphate  (cytoplasm)
   Genes: LEUCOC11_RS00150

78. diacylglycerol kinase (n-C18:1), EC 2.7.1.107
   1,2-Diacyl-sn-glycerol (dioctadec-11-enoyl, n-C18:1) + ATP -> ADP + H+ + 1,2-dioctadec-11-enoyl-sn-glycerol 3-phosphate  (cytoplasm)
   Genes: LEUCOC11_RS00150

79. CDP-diacylglycerol synthetase (n-C18:1), EC 2.7.7.41
   CTP + H+ + 1,2-dioctadec-11-enoyl-sn-glycerol 3-phosphate -> CDP-1,2-dioctadec-11-enoylglycerol + Diphosphate  (cytoplasm)
   Genes: LEUCOC11_RS00555

80. Phosphatidylglycerol synthase (n-C18:1), EC 2.7.8.5
   CDP-1,2-dioctadec-11-enoylglycerol + Glycerol 3-phosphate -> CMP + H+ + Phosphatidylglycerophosphate (dioctadec-11-enoyl, n-C18:1)  (cytoplasm)
   Genes: LEUCOC11_RS04115

81. Glycerophosphodiester Phosphodiesterase (Glycerophosphocholine), EC 3.1.4.2, 3.1.4.46
   sn-Glycero-3-phosphocholine + H2O -> Choline + Glycerol 3-phosphate + H+  (cytoplasm)
   Genes: LEUCOC11_RS02790 or LEUCOC11_RS08915 or LEUCOC11_RS07415 or LEUCOC11_RS02960 or LEUCOC11_RS07040 or LEUCOC11_RS07410

82. glycerol-3-phosphate acyltransferase (C12:0), EC 2.3.1.15
   Dodecanoyl-ACP (n-C12:0ACP) + Glycerol 3-phosphate -> 1-acyl-sn-glycerol 3-phosphate(2-) + acyl carrier protein  (cytoplasm)
   Genes: LEUCOC11_RS06985 and LEUCOC11_RS03320

83. 1-tetradecanoyl-sn-glycerol 3-phosphate O-acyltransferase (n-C12:0), EC 2.3.1.51
   1-acyl-sn-glycerol 3-phosphate(2-) + Dodecanoyl-ACP (n-C12:0ACP) -> acyl carrier protein + 1,2-didodecanoyl-sn-glycerol 3-phosphate  (cytoplasm)
   Genes: LEUCOC11_RS08225

84. glycerol-3-phosphate acyltransferase (C14:0), EC 2.3.1.15
   Glycerol 3-phosphate + Myristoyl-ACP (n-C14:0ACP) -> 1-tetradecanoyl-sn-glycerol 3-phosphate + acyl carrier protein  (cytoplasm)
   Genes: LEUCOC11_RS03320 and LEUCOC11_RS06985

85. 1-tetradecanoyl-sn-glycerol 3-phosphate O-acyltransferase (n-C14:0), EC 2.3.1.51
   1-tetradecanoyl-sn-glycerol 3-phosphate + Myristoyl-ACP (n-C14:0ACP) -> acyl carrier protein + 1,2-ditetradecanoyl-sn-glycerol 3-phosphate  (cytoplasm)
   Genes: LEUCOC11_RS08225

86. glycerol-3-phosphate acyltransferase (C14:1), EC 2.3.1.15
   Glycerol 3-phosphate + cis-tetradec-7-enoyl-[acyl-carrier protein] (n-C14:1) -> 1-tetradec-7-enoyl-sn-glycerol 3-phosphate + acyl carrier protein  (cytoplasm)
   Genes: LEUCOC11_RS03320 and LEUCOC11_RS06985

87. 1-tetradec-7-enoyl-sn-glycerol 3-phosphate O-acyltransferase (n-C14:1), EC 2.3.1.51
   1-tetradec-7-enoyl-sn-glycerol 3-phosphate + cis-tetradec-7-enoyl-[acyl-carrier protein] (n-C14:1) -> acyl carrier protein + 1,2-ditetradec-7-enoyl-sn-glycerol 3-phosphate  (cytoplasm)
   Genes: LEUCOC11_RS08225

88. glycerol-3-phosphate acyltransferase (C16:0), EC 2.3.1.15
   Glycerol 3-phosphate + Palmitoyl-ACP (n-C16:0ACP) -> 1-hexadecanoyl-sn-glycerol 3-phosphate + acyl carrier protein  (cytoplasm)
   Genes: LEUCOC11_RS03320 and LEUCOC11_RS06985

89. 1-hexadecanoyl-sn-glycerol 3-phosphate O-acyltransferase (n-C16:0), EC 2.3.1.51
   1-hexadecanoyl-sn-glycerol 3-phosphate + Palmitoyl-ACP (n-C16:0ACP) -> acyl carrier protein + 1,2-dihexadecanoyl-sn-glycerol 3-phosphate  (cytoplasm)
   Genes: LEUCOC11_RS08225

90. glycerol-3-phosphate acyltransferase (C16:1), EC 2.3.1.15
   Glycerol 3-phosphate + cis-hexadec-9-enoyl-[acyl-carrier protein] (n-C16:1) -> 1-hexadec-9-enoyl-sn-glycerol 3-phosphate + acyl carrier protein  (cytoplasm)
   Genes: LEUCOC11_RS06985 and LEUCOC11_RS03320

91. 1-hexadec-7-enoyl-sn-glycerol 3-phosphate O-acyltransferase (n-C16:1), EC 2.3.1.51
   1-hexadec-9-enoyl-sn-glycerol 3-phosphate + cis-hexadec-9-enoyl-[acyl-carrier protein] (n-C16:1) -> acyl carrier protein + 1,2-dihexadec-9-enoyl-sn-glycerol 3-phosphate  (cytoplasm)
   Genes: LEUCOC11_RS08225

92. glycerol-3-phosphate acyltransferase (C18:0), EC 2.3.1.15
   Glycerol 3-phosphate + Octadecanoyl-ACP (n-C18:0ACP) -> 1-octadecanoyl-sn-glycerol 3-phosphate + acyl carrier protein  (cytoplasm)
   Genes: LEUCOC11_RS03320 and LEUCOC11_RS06985

93. 1-octadecanoyl-sn-glycerol 3-phosphate O-acyltransferase (n-C18:0), EC 2.3.1.51
   1-octadecanoyl-sn-glycerol 3-phosphate + Octadecanoyl-ACP (n-C18:0ACP) -> acyl carrier protein + 1,2-dioctadecanoyl-sn-glycerol 3-phosphate  (cytoplasm)
   Genes: LEUCOC11_RS08225

94. glycerol-3-phosphate acyltransferase (C18:1), EC 2.3.1.15
   Glycerol 3-phosphate + cis-octadec-11-enoyl-[acyl-carrier protein] (n-C18:1) -> 1-octadec-11-enoyl-sn-glycerol 3-phosphate + acyl carrier protein  (cytoplasm)
   Genes: LEUCOC11_RS03320 and LEUCOC11_RS06985

95. 1-octadec-7-enoyl-sn-glycerol 3-phosphate O-acyltransferase (n-C18:1), EC 2.3.1.51
   1-octadec-11-enoyl-sn-glycerol 3-phosphate + cis-octadec-11-enoyl-[acyl-carrier protein] (n-C18:1) -> acyl carrier protein + 1,2-dioctadec-11-enoyl-sn-glycerol 3-phosphate  (cytoplasm)
   Genes: LEUCOC11_RS08225

96. glycerol-3-phosphate cytidylyltransferase, EC 2.7.7.39
   CTP + Glycerol 3-phosphate + H+ -> CDPglycerol + Diphosphate  (cytoplasm)
   Genes: LEUCOC11_RS05780

97. Glycerol-3-Phosphate Dehydrogenase (NAD), EC 1.1.1.94
   Glycerol 3-phosphate + NAD+ <-> Dihydroxyacetone phosphate + H+ + NADH  (cytoplasm)
   Genes: LEUCOC11_RS04050

98. glycerol-3-phosphate dehydrogenase (NADP), EC 1.1.1.94
   Glycerol 3-phosphate + NADP+ -> Dihydroxyacetone phosphate + H+ + NADPH  (cytoplasm)
   Genes: LEUCOC11_RS04050

99. Glycerophosphodiester phosphodiesterase (Glycerophosphoethanolamine), EC 3.1.4.46
   sn-Glycero-3-phosphoethanolamine + H2O -> Ethanolamine + Glycerol 3-phosphate + H+  (cytoplasm)
   Genes: LEUCOC11_RS07415 or LEUCOC11_RS02790 or LEUCOC11_RS08915 or LEUCOC11_RS07410 or LEUCOC11_RS07040 or LEUCOC11_RS02960

100. Glycerophosphodiester phosphodiesterase (Glycerophosphoglycerol), EC 3.1.4.46
   Glycerophosphoglycerol + H2O -> Glycerol 3-phosphate + Glycerol + H+  (cytoplasm)
   Genes: LEUCOC11_RS07040 or LEUCOC11_RS02960 or LEUCOC11_RS07410 or LEUCOC11_RS07415 or LEUCOC11_RS08915 or LEUCOC11_RS02790

101. anteisoheptadecanoyl-Diacylglycerol kinase, EC 2.7.1.107
   1,2-Dianteisoheptadecanoyl-sn-glycerol + ATP -> ADP + H+ + 1,2-dianteisoheptadecanoyl-sn-glycerol 3-phosphate (14-methyl-hexadecanoyl, anteiso-C17)  (cytoplasm)
   Genes: LEUCOC11_RS00150

102. anteisopentadecanoyl-Diacylglycerol kinase, EC 2.7.1.107
   1,2-Dianteisopentadecanoyl-sn-glycerol + ATP -> ADP + H+ + 1,2-dianteisopentadecanoyl-sn-glycerol 3-phosphate (12-methyl-tetradecanoyl, anteiso-C15)  (cytoplasm)
   Genes: LEUCOC11_RS00150

103. isoheptadecanoyl-Diacylglycerol kinase, EC 2.7.1.107
   1,2-Diisoheptadecanoyl-sn-glycerol + ATP -> ADP + H+ + 1,2-diisoheptadecanoyl-sn-glycerol 3-phosphate (15-methyl-hexadecanoyl, iso-C17)  (cytoplasm)
   Genes: LEUCOC11_RS00150

104. isohexadecanoyl-Diacylglycerol kinase, EC 2.7.1.107
   1,2-Diisohexadecanoyl-sn-glycerol + ATP -> ADP + H+ + 1,2-diisohexadecanoyl-sn-glycerol 3-phosphate (14-methyl-pentadecanoyl, iso-C16)  (cytoplasm)
   Genes: LEUCOC11_RS00150

105. isopentadecanoyl-Diacylglycerol kinase, EC 2.7.1.107
   1,2-Diisopentadecanoyl-sn-glycerol + ATP -> ADP + H+ + 1,2-diisopentadecanoyl-sn-glycerol 3-phosphate (13-methyl-tetradecanoyl, iso-C15)  (cytoplasm)
   Genes: LEUCOC11_RS00150

106. isotetradecanoyl-Diacylglycerol kinase, EC 2.7.1.107
   1,2-Diisotetradecanoyl-sn-glycerol + ATP -> ADP + H+ + 1,2-diisotetradecanoyl-sn-glycerol 3-phosphate (12-methyl-tridecanoyl, iso-C14)  (cytoplasm)
   Genes: LEUCOC11_RS00150

Subsystem: Glycerophospholipid metabolism